Path2Models BMID000000141825: Phenylalanine, tyrosine and tryptophan biosynthesis
Organism: Sphingobacterium sp. (strain 21)
29 reactions and 41 genes.
The model assigns no subsystems; reactions are grouped by the KEGG pathway of their KEGG reaction, so a group may be only a fragment of its pathway. Arrows are two-way because the pipeline did not curate directions.

1. L-serine hydro-lyase [adding 1-C-(indol-3-yl)glycerol 3-phosphate; L-tryptophan and glyceraldehyde-3-phosphate-forming], EC 4.2.1.20
   H2O + D-glyceraldehyde 3-phosphate + L-tryptophan zwitterion <=> L-serine + (1S,2R)-1-C-(indol-3-yl)glycerol 3-phosphate(2-)  (intracellular)
   Genes: Sph21_3102 or Sph21_3103 or MetaCyc_GH04_3144_MONOMER or MetaCyc_GH04_3145_MONOMER
   KEGG R02722

2. (1S,2R)-1-C-(indol-3-yl)glycerol 3-phosphate D-glyceraldehyde-3-phosphate-lyase, EC 4.1.2.8, 4.2.1.20
   indole + D-glyceraldehyde 3-phosphate <=> (1S,2R)-1-C-(indol-3-yl)glycerol 3-phosphate(2-)  (intracellular)
   Genes: Sph21_3103 or MetaCyc_GH04_3144_MONOMER or MetaCyc_GH04_3145_MONOMER
   KEGG R02340

3. 1-(2-Carboxyphenylamino)-1-deoxy-D-ribulose-5-phosphate carboxy-lyase(cyclizing), EC 4.1.1.48
   H(+) + 1-(2-carboxylatophenylamino)-1-deoxy-D-ribulose 5-phosphate(3-) <=> CO(2) + H2O + (1S,2R)-1-C-(indol-3-yl)glycerol 3-phosphate(2-)  (intracellular)
   Genes: Sph21_1508 or MetaCyc_GH04_1528_MONOMER
   KEGG R03508

4. prephenate hydro-lyase (decarboxylating; phenylpyruvate-forming), EC 1.3.1.12, 4.2.1.51, 4.2.1.91
   H(+) + prephenate <=> CO(2) + H2O + keto-phenylpyruvate  (intracellular)
   Genes: Sph21_3222 or MetaCyc_GH04_3268_MONOMER
   KEGG R01373

5. L-arogenate hydro-lyase (decarboxylating; L-phenylalanine-forming), EC 4.2.1.51, 4.2.1.91
   H(+) + L-arogenate(1-) <=> CO(2) + H2O + L-phenylalanine  (intracellular)
   Genes: Sph21_3222
   KEGG R00691

6. Prephenate:NAD+ oxidoreductase(decarboxylating), EC 1.3.1.12, 1.3.1.43, 1.3.1.52
   prephenate + NAD(+) <=> NADH(2-) + CO(2) + 3-(4-hydroxyphenyl)pyruvate  (intracellular)
   Genes: Sph21_1605 or MetaCyc_GH04_1625_MONOMER
   KEGG R01728

7. L-tyrosine:2-oxoglutarate aminotransferase, EC 2.6.1.1, 2.6.1.5, 2.6.1.57, 2.6.1.9
   2-oxoglutarate + L-tyrosine zwitterion <=> 3-(4-hydroxyphenyl)pyruvate + L-glutamate  (intracellular)
   Genes: Sph21_3216 or Sph21_3987 or Sph21_5144
   KEGG R00734

8. Prephenate:NADP+ oxidoreductase(decarboxylating), EC 1.3.1.13, 1.3.1.43
   CO(2) + 3-(4-hydroxyphenyl)pyruvate + NADPH <=> NADP(+) + prephenate  (intracellular)
   Genes: Sph21_1605
   KEGG R01730

9. Shikimate:NADP+ 3-oxidoreductase, EC 1.1.1.25, 1.1.1.282
   H(+) + NADPH + 3-Dehydroshikimate <=> NADP(+) + shikimate  (intracellular)
   Genes: Sph21_1339 or MetaCyc_GH04_1356_MONOMER
   KEGG R02413

10. ATP:shikimate 3-phosphotransferase, EC 2.7.1.71
   H(+) + 3-phosphoshikimate + ADP <=> ATP + shikimate  (intracellular)
   Genes: Sph21_5255 or MetaCyc_GH04_2155_MONOMER or MetaCyc_GH04_5316_MONOMER
   KEGG R02412

11. Shikimate:pyrroloquinoline-quinone 3-oxidoreductase, EC 1.1.5.8, 1.1.99.25
   3-Dehydroshikimate + pyrroloquinoline quinol(3-) <=> pyrroloquinoline quinone + shikimate  (intracellular)
   Genes: Sph21_1339
   KEGG R02415

12. shikimate:NAD+ 3-oxidoreductase, EC 1.1.1.-, 1.1.1.25, 1.1.1.282
   H(+) + NADH(2-) + 3-Dehydroshikimate <=> shikimate + NAD(+)  (intracellular)
   Genes: Sph21_1339
   KEGG R06847

13. L-phenylalanine:NAD+ oxidoreductase (deaminating), EC 1.4.1.20, 1.4.1.9
   H2O + NAD(+) + L-phenylalanine <=> H(+) + NADH(2-) + NH4(+) + keto-phenylpyruvate  (intracellular)
   Genes: Sph21_3216 or Sph21_3987 or Sph21_5144
   KEGG R00688

14. chorismate pyruvate-lyase (amino-accepting; anthranilate-forming), EC 4.1.3.27
   H(+) + anthranilate + H2O + pyruvate <=> NH4(+) + chorismate(2-)  (intracellular)
   Genes: Sph21_1506 or Sph21_1507
   KEGG R00985

15. 5-O-(1-Carboxyvinyl)-3-phosphoshikimate phosphate-lyase (chorismate-forming), EC 4.2.3.5
   chorismate(2-) + phosphate <=> 5-O-(1-carboxylatovinyl)-3-phosphonatoshikimate  (intracellular)
   Genes: Sph21_3219 or MetaCyc_GH04_3265_MONOMER
   KEGG R01714

16. Phosphoenolpyruvate:3-phosphoshikimate 5-O-(1-carboxyvinyl)-transferase, EC 2.5.1.19
   3-phosphoshikimate + phosphoenolpyruvate <=> 5-O-(1-carboxylatovinyl)-3-phosphonatoshikimate + phosphate  (intracellular)
   Genes: Sph21_3220 or MetaCyc_GH04_3266_MONOMER
   KEGG R03460

17. Chorismate pyruvate-lyase (amino-accepting), EC 4.1.3.27
   H(+) + anthranilate + pyruvate + L-glutamate <=> chorismate(2-) + L-glutamine zwitterion  (intracellular)
   Genes: Sph21_1506 or Sph21_1507 or MetaCyc_GH04_1526_MONOMER or MetaCyc_GH04_1527_MONOMER
   KEGG R00986

18. Chorismate pyruvatemutase, EC 5.4.99.5
   chorismate(2-) <=> prephenate  (intracellular)
   Genes: Sph21_3221 or MetaCyc_GH04_929_MONOMER
   KEGG R01715

19. L-Phenylalanine:oxygen oxidoreductase (deaminating), EC 1.4.3.2
   H2O + dioxygen + L-phenylalanine <=> NH4(+) + keto-phenylpyruvate + hydrogen peroxide  (intracellular)
   Genes: Sph21_3216 or Sph21_3987 or Sph21_5144
   KEGG R00689

20. L-Tyrosine:oxygen oxidoreductase (deaminating), EC 1.4.3.2
   H(+) + H2O + dioxygen + L-tyrosine zwitterion <=> H(+) + NH4(+) + 3-(4-hydroxyphenyl)pyruvate + hydrogen peroxide  (intracellular)
   Genes: Sph21_3216 or Sph21_3987 or Sph21_5144
   KEGG R00729

21. L-tyrosine:pyruvate aminotransferase, EC 2.6.1.58
   pyruvate + L-tyrosine zwitterion <=> 3-(4-hydroxyphenyl)pyruvate + L-alanine zwitterion  (intracellular)
   Genes: Sph21_3216 or Sph21_3987 or Sph21_5144
   KEGG R09254

22. L-phenylalanine:pyruvate aminotransferase, EC 2.6.1.58
   pyruvate + L-phenylalanine <=> keto-phenylpyruvate + L-alanine zwitterion  (intracellular)
   Genes: Sph21_3216 or Sph21_3987 or Sph21_5144
   KEGG R00692

23. L-Phenylalanine:2-oxoglutarate aminotransferase, EC 2.6.1.1, 2.6.1.24, 2.6.1.42, 2.6.1.5, 2.6.1.57, 2.6.1.58, 2.6.1.60, 2.6.1.7, 2.6.1.9
   2-oxoglutarate + L-phenylalanine <=> keto-phenylpyruvate + L-glutamate  (intracellular)
   Genes: Sph21_5144 or Sph21_3216 or Sph21_3987 or MetaCyc_GH04_3262_MONOMER or MetaCyc_GH04_4041_MONOMER
   KEGG R00694

24. L-serine hydro-lyase (adding indole; L-tryptophan-forming), EC 4.2.1.122, 4.2.1.20
   H2O + L-tryptophan zwitterion <=> indole + L-serine  (intracellular)
   Genes: Sph21_3102 or Sph21_3103 or MetaCyc_GH04_3144_MONOMER or MetaCyc_GH04_3145_MONOMER
   KEGG R00674

25. N-(5-Phospho-D-ribosyl)anthranilate:pyrophosphate phosphoribosyl-transferase, EC 2.4.2.18
   anthranilate + 5-phosphoribosyl diphosphate <=> diphosphate(3-) + N-(5-phosphonato-beta-D-ribosyl)anthranilate  (intracellular)
   Genes: Sph21_3100 or MetaCyc_GH04_3142_MONOMER
   KEGG R01073

26. N-(5-Phospho-beta-D-ribosyl)anthranilate ketol-isomerase, EC 5.3.1.24
   N-(5-phosphonato-beta-D-ribosyl)anthranilate <=> 1-(2-carboxylatophenylamino)-1-deoxy-D-ribulose 5-phosphate(3-)  (intracellular)
   Genes: Sph21_3101 or MetaCyc_GH04_3143_MONOMER
   KEGG R03509

27. 3-Dehydroquinate hydro-lyase, EC 4.2.1.10
   H2O + 3-Dehydroshikimate <=> (-)-3-dehydroquinate  (intracellular)
   Genes: Sph21_3159 or MetaCyc_GH04_3202_MONOMER
   KEGG R03084

28. 2-Dehydro-3-deoxy-D-arabino-heptonate 7-phosphate phosphate-lyase (cyclyzing), EC 4.2.3.4, 4.6.1.3
   (-)-3-dehydroquinate + phosphate <=> 7-phospho-2-dehydro-3-deoxy-D-arabino-heptonate  (intracellular)
   Genes: Sph21_0448 or Sph21_2276 or MetaCyc_GH04_457_MONOMER or MetaCyc_GH04_2300_MONOMER
   KEGG R03083

29. Phosphoenolpyruvate:D-erythrose-4-phosphate C-(1-carboxyvinyl)transferase (phosphate hydrolysing, 2-carboxy-2-oxoethyl-forming), EC 2.5.1.54, 4.1.2.15
   H2O + D-erythrose 4-phosphate(2-) + phosphoenolpyruvate <=> 7-phospho-2-dehydro-3-deoxy-D-arabino-heptonate + phosphate  (intracellular)
   Genes: MetaCyc_GH04_3267_MONOMER
   KEGG R01826

Genes: Sph21_3102, Sph21_3103, MetaCyc_GH04_3144_MONOMER, MetaCyc_GH04_3145_MONOMER, Sph21_3216, Sph21_3987, Sph21_5144, MetaCyc_GH04_3262_MONOMER, MetaCyc_GH04_4041_MONOMER, Sph21_3219, MetaCyc_GH04_3265_MONOMER, Sph21_1508, MetaCyc_GH04_1528_MONOMER, Sph21_3101, MetaCyc_GH04_3143_MONOMER, Sph21_3100, MetaCyc_GH04_3142_MONOMER, Sph21_1506, Sph21_1507, MetaCyc_GH04_1526_MONOMER, MetaCyc_GH04_1527_MONOMER, Sph21_3221, MetaCyc_GH04_929_MONOMER, Sph21_3222, MetaCyc_GH04_3268_MONOMER, Sph21_1605, MetaCyc_GH04_1625_MONOMER, Sph21_3220, MetaCyc_GH04_3266_MONOMER, Sph21_5255, MetaCyc_GH04_2155_MONOMER, MetaCyc_GH04_5316_MONOMER, Sph21_1339, MetaCyc_GH04_1356_MONOMER, Sph21_3159, MetaCyc_GH04_3202_MONOMER, Sph21_0448, Sph21_2276, MetaCyc_GH04_457_MONOMER, MetaCyc_GH04_2300_MONOMER, MetaCyc_GH04_3267_MONOMER